One subsystem of ecModel_batch (SysBioChalmers/EnzymeConstrained_humanModels), a genome-scale metabolic model of Homo sapiens: 445 reactions and 96 genes (part 2 of 2).

- GTP [cytosol] + H2O [cytosol] + 4.2735e-07 prot_Q9BY32 [extracellular] → GMP [cytosol] + H+ [cytosol] + PPi [cytosol]. (No1), encoded by ITPA.
- GDP + H+ + PEP → pmet_HMR_4171 in the cytosol. (arm), encoded by PKM or PKLR.
- 2.5253e-06 prot_P14618 [extracellular] + pmet_HMR_4171 [cytosol] → GTP [cytosol] + pyruvate [cytosol]. (No1), encoded by PKM.
- 2.5253e-06 prot_P30613 [extracellular] + pmet_HMR_4171 [cytosol] → GTP [cytosol] + pyruvate [cytosol]. (No2), encoded by PKLR.
- H2O + ITP + 2.638e-06 prot_P49961 → H+ + IDP + Pi in the extracellular. (No1), encoded by ENTPD1.
- ATP + thioredoxin → pmet_HMR_4611 in the cytosol. (arm), encoded by (TXN2 or TXN) and RRM2B and RRM1 and RRM2.
- pmet_HMR_4611 [cytosol] + 0.00095785 prot_Q99757 [extracellular] → dATP [cytosol] + H2O [cytosol] + oxidized thioredoxin [cytosol]. (No1), encoded by TXN2.
- dATP + glucose → pmet_HMR_4487 in the cytosol. (arm), encoded by HKDC1 or HK1 or HK2.
- 2.7503e-06 prot_Q2TB90 [extracellular] + pmet_HMR_4487 [cytosol] → dADP [cytosol] + glucose-6-phosphate [cytosol] + H+ [cytosol]. (No1), encoded by HKDC1.
- dADP + H+ + PEP → pmet_HMR_4421 in the cytosol. (arm), encoded by PKM or PKLR.
- 2.3501e-07 prot_P14618 [extracellular] + pmet_HMR_4421 [cytosol] → dATP [cytosol] + pyruvate [cytosol]. (No1), encoded by PKM.
- dATP + fructose → pmet_HMR_4489 in the cytosol. (arm), encoded by HKDC1 or HK1 or HK2.
- 2.7503e-06 prot_Q2TB90 [extracellular] + pmet_HMR_4489 [cytosol] → dADP [cytosol] + fructose-6-phosphate [cytosol] + H+ [cytosol]. (No1), encoded by HKDC1.
- ADP + dADP → pmet_HMR_4480 in the cytosol. (arm), encoded by AK2 or ACADVL or AK6 or ACOX3 or AK1 or ACADM or AK7 or AK3 or ACAD8 or AK9 or AK4 or ACAD9.
- 3.5476e-07 prot_P54819 [extracellular] + pmet_HMR_4480 [cytosol] → ATP [cytosol] + dAMP [cytosol]. (No1), encoded by AK2.
- dAMP + H2O → pmet_HMR_4632 in the cytosol. (arm), encoded by NT5C2 or NT5C3A or NT5C or NT5E or NT5C3B or RBAK or NT5M.
- 9.6117e-07 prot_P49902 [extracellular] + pmet_HMR_4632 [cytosol] → deoxyadenosine [cytosol] + Pi [cytosol]. (No1), encoded by NT5C2.
- 9.6117e-07 prot_Q9H0P0 [extracellular] + pmet_HMR_4632 [cytosol] → deoxyadenosine [cytosol] + Pi [cytosol]. (No2), encoded by NT5C3A.
- 2.8607e-07 prot_Q8TCD5 [extracellular] + pmet_HMR_4632 [cytosol] → deoxyadenosine [cytosol] + Pi [cytosol]. (No3), encoded by NT5C.
- 9.6117e-07 prot_P21589 [extracellular] + pmet_HMR_4632 [cytosol] → deoxyadenosine [cytosol] + Pi [cytosol]. (No4), encoded by NT5E.
- 9.6117e-07 prot_Q969T7 [extracellular] + pmet_HMR_4632 [cytosol] → deoxyadenosine [cytosol] + Pi [cytosol]. (No5), encoded by NT5C3B.
- 2.8607e-07 prot_Q9NYW8 [extracellular] + pmet_HMR_4632 [cytosol] → deoxyadenosine [cytosol] + Pi [cytosol]. (No6), encoded by RBAK.
- 2.8607e-07 prot_Q9NPB1 [extracellular] + pmet_HMR_4632 [cytosol] → deoxyadenosine [cytosol] + Pi [cytosol]. (No7), encoded by NT5M.
- ATP + dAMP → pmet_HMR_4480_REV in the cytosol. (reversible) (arm), encoded by AK2 or ACADVL or AK6 or ACOX3 or AK1 or ACADM or AK7 or AK3 or ACAD8 or AK9 or AK4 or ACAD9.
- 3.1584e-07 prot_P54819 [extracellular] + pmet_HMR_4480_REV [cytosol] → ADP [cytosol] + dADP [cytosol]. (reversible) (No1), encoded by AK2.
- ATP + dADP → pmet_HMR_4044_REV in the cytosol. (reversible) (arm), encoded by NME1-NME2 or NME3 or NME4 or NME5 or NME7 or NME6 or NME1 or NME2.
- 1.0522e-06 prot_Q13232 [extracellular] + pmet_HMR_4044_REV [cytosol] → ADP [cytosol] + dATP [cytosol]. (reversible) (No1), encoded by NME3.
- dATP + mannose → pmet_HMR_4493 in the cytosol. (arm), encoded by HKDC1 or HK1 or HK2.
- 2.7503e-06 prot_Q2TB90 [extracellular] + pmet_HMR_4493 [cytosol] → dADP [cytosol] + H+ [cytosol] + mannose-6-phosphate [cytosol]. (No1), encoded by HKDC1.
- 2.7503e-06 prot_P19367 [extracellular] + pmet_HMR_4493 [cytosol] → dADP [cytosol] + H+ [cytosol] + mannose-6-phosphate [cytosol]. (No2), encoded by HK1.
- 2.7503e-06 prot_P52789 [extracellular] + pmet_HMR_4493 [cytosol] → dADP [cytosol] + H+ [cytosol] + mannose-6-phosphate [cytosol]. (No3), encoded by HK2.
- dATP + glucosamine → pmet_HMR_4496 in the cytosol. (arm), encoded by HKDC1 or HK1 or HK2.
- 2.7503e-06 prot_Q2TB90 [extracellular] + pmet_HMR_4496 [cytosol] → dADP [cytosol] + glucosamine-6-phosphate [cytosol] + H+ [cytosol]. (No1), encoded by HKDC1.
- 2.7503e-06 prot_P19367 [extracellular] + pmet_HMR_4496 [cytosol] → dADP [cytosol] + glucosamine-6-phosphate [cytosol] + H+ [cytosol]. (No2), encoded by HK1.
- 2.7503e-06 prot_P52789 [extracellular] + pmet_HMR_4496 [cytosol] → dADP [cytosol] + glucosamine-6-phosphate [cytosol] + H+ [cytosol]. (No3), encoded by HK2.
- ADP + dATP → pmet_HMR_4044 in the cytosol. (arm), encoded by NME1-NME2 or NME3 or NME4 or NME5 or NME7 or NME6 or NME1 or NME2.
- 1.9841e-07 prot_Q13232 [extracellular] + pmet_HMR_4044 [cytosol] → ATP [cytosol] + dADP [cytosol]. (No1), encoded by NME3.
- 1.9841e-07 prot_O00746 [extracellular] + pmet_HMR_4044 [cytosol] → ATP [cytosol] + dADP [cytosol]. (No2), encoded by NME4.
- 1.9841e-07 prot_P56597 [extracellular] + pmet_HMR_4044 [cytosol] → ATP [cytosol] + dADP [cytosol]. (No3), encoded by NME5.
- 1.9841e-07 prot_Q9Y5B8 [extracellular] + pmet_HMR_4044 [cytosol] → ATP [cytosol] + dADP [cytosol]. (No4), encoded by NME7.
- 1.9841e-07 prot_O75414 [extracellular] + pmet_HMR_4044 [cytosol] → ATP [cytosol] + dADP [cytosol]. (No5), encoded by NME6.
- 1.9841e-07 prot_P15531 [extracellular] + pmet_HMR_4044 [cytosol] → ATP [cytosol] + dADP [cytosol]. (No6), encoded by NME1.
- 1.9841e-07 prot_P22392 [extracellular] + pmet_HMR_4044 [cytosol] → ATP [cytosol] + dADP [cytosol]. (No7), encoded by NME2.
- 1.0522e-06 prot_O00746 [extracellular] + pmet_HMR_4044_REV [cytosol] → ADP [cytosol] + dATP [cytosol]. (reversible) (No2), encoded by NME4.
- 1.0522e-06 prot_P56597 [extracellular] + pmet_HMR_4044_REV [cytosol] → ADP [cytosol] + dATP [cytosol]. (reversible) (No3), encoded by NME5.
- 1.0522e-06 prot_Q9Y5B8 [extracellular] + pmet_HMR_4044_REV [cytosol] → ADP [cytosol] + dATP [cytosol]. (reversible) (No4), encoded by NME7.
- 1.0522e-06 prot_O75414 [extracellular] + pmet_HMR_4044_REV [cytosol] → ADP [cytosol] + dATP [cytosol]. (reversible) (No5), encoded by NME6.
- 1.0522e-06 prot_P15531 [extracellular] + pmet_HMR_4044_REV [cytosol] → ADP [cytosol] + dATP [cytosol]. (reversible) (No6), encoded by NME1.
- 1.0522e-06 prot_P22392 [extracellular] + pmet_HMR_4044_REV [cytosol] → ADP [cytosol] + dATP [cytosol]. (reversible) (No7), encoded by NME2.
- 6.825e-06 prot_P49748 [extracellular] + pmet_HMR_4480_REV [cytosol] → ADP [cytosol] + dADP [cytosol]. (reversible) (No2), encoded by ACADVL.
- 3.1584e-07 prot_Q9Y3D8 [extracellular] + pmet_HMR_4480_REV [cytosol] → ADP [cytosol] + dADP [cytosol]. (reversible) (No3), encoded by AK6.
- 12.8601 prot_O15254 [extracellular] + pmet_HMR_4480_REV [cytosol] → ADP [cytosol] + dADP [cytosol]. (reversible) (No4), encoded by ACOX3.
- 3.1584e-07 prot_P00568 [extracellular] + pmet_HMR_4480_REV [cytosol] → ADP [cytosol] + dADP [cytosol]. (reversible) (No5), encoded by AK1.
- 1.4468e-05 prot_P11310 [extracellular] + pmet_HMR_4480_REV [cytosol] → ADP [cytosol] + dADP [cytosol]. (reversible) (No6), encoded by ACADM.
- 3.1584e-07 prot_Q96M32 [extracellular] + pmet_HMR_4480_REV [cytosol] → ADP [cytosol] + dADP [cytosol]. (reversible) (No7), encoded by AK7.
- 2.3742e-06 prot_Q9UIJ7 [extracellular] + pmet_HMR_4480_REV [cytosol] → ADP [cytosol] + dADP [cytosol]. (reversible) (No8), encoded by AK3.
- 2.8637e-08 prot_Q9UKU7 [extracellular] + pmet_HMR_4480_REV [cytosol] → ADP [cytosol] + dADP [cytosol]. (reversible) (No9), encoded by ACAD8.
- 5.5556e-07 prot_Q5TCS8 [extracellular] + pmet_HMR_4480_REV [cytosol] → ADP [cytosol] + dADP [cytosol]. (reversible) (No10), encoded by AK9.
- 1.0522e-06 prot_P27144 [extracellular] + pmet_HMR_4480_REV [cytosol] → ADP [cytosol] + dADP [cytosol]. (reversible) (No11), encoded by AK4.
- 2.8637e-08 prot_Q9H845 [extracellular] + pmet_HMR_4480_REV [cytosol] → ADP [cytosol] + dADP [cytosol]. (reversible) (No12), encoded by ACAD9.
- pmet_HMR_4480 [cytosol] + 6.825e-06 prot_P49748 [extracellular] → ATP [cytosol] + dAMP [cytosol]. (No2), encoded by ACADVL.
- 3.5476e-07 prot_Q9Y3D8 [extracellular] + pmet_HMR_4480 [cytosol] → ATP [cytosol] + dAMP [cytosol]. (No3), encoded by AK6.
- pmet_HMR_4480 [cytosol] + 12.8601 prot_O15254 [extracellular] → ATP [cytosol] + dAMP [cytosol]. (No4), encoded by ACOX3.
- 3.5476e-07 prot_P00568 [extracellular] + pmet_HMR_4480 [cytosol] → ATP [cytosol] + dAMP [cytosol]. (No5), encoded by AK1.
- 1.4468e-05 prot_P11310 [extracellular] + pmet_HMR_4480 [cytosol] → ATP [cytosol] + dAMP [cytosol]. (No6), encoded by ACADM.
- 3.5476e-07 prot_Q96M32 [extracellular] + pmet_HMR_4480 [cytosol] → ATP [cytosol] + dAMP [cytosol]. (No7), encoded by AK7.
- 2.3742e-06 prot_Q9UIJ7 [extracellular] + pmet_HMR_4480 [cytosol] → ATP [cytosol] + dAMP [cytosol]. (No8), encoded by AK3.
- 2.8637e-08 prot_Q9UKU7 [extracellular] + pmet_HMR_4480 [cytosol] → ATP [cytosol] + dAMP [cytosol]. (No9), encoded by ACAD8.
- 5.5556e-07 prot_Q5TCS8 [extracellular] + pmet_HMR_4480 [cytosol] → ATP [cytosol] + dAMP [cytosol]. (No10), encoded by AK9.
- 1.9841e-07 prot_P27144 [extracellular] + pmet_HMR_4480 [cytosol] → ATP [cytosol] + dAMP [cytosol]. (No11), encoded by AK4.
- 2.8637e-08 prot_Q9H845 [extracellular] + pmet_HMR_4480 [cytosol] → ATP [cytosol] + dAMP [cytosol]. (No12), encoded by ACAD9.
- 2.7503e-06 prot_P19367 [extracellular] + pmet_HMR_4489 [cytosol] → dADP [cytosol] + fructose-6-phosphate [cytosol] + H+ [cytosol]. (No2), encoded by HK1.
- 2.7503e-06 prot_P52789 [extracellular] + pmet_HMR_4489 [cytosol] → dADP [cytosol] + fructose-6-phosphate [cytosol] + H+ [cytosol]. (No3), encoded by HK2.
- 2.3501e-07 prot_P30613 [extracellular] + pmet_HMR_4421 [cytosol] → dATP [cytosol] + pyruvate [cytosol]. (No2), encoded by PKLR.
- 2.7503e-06 prot_P19367 [extracellular] + pmet_HMR_4487 [cytosol] → dADP [cytosol] + glucose-6-phosphate [cytosol] + H+ [cytosol]. (No2), encoded by HK1.
- 2.7503e-06 prot_P52789 [extracellular] + pmet_HMR_4487 [cytosol] → dADP [cytosol] + glucose-6-phosphate [cytosol] + H+ [cytosol]. (No3), encoded by HK2.
- pmet_HMR_4611 [cytosol] + 0.00095785 prot_P10599 [extracellular] + 0.00095785 prot_P23921 [extracellular] + 0.00095785 prot_P31350 [extracellular] + 0.00095785 prot_Q7LG56 [extracellular] → dATP [cytosol] + H2O [cytosol] + oxidized thioredoxin [cytosol]. (No2), encoded by TXN and RRM2B and RRM1 and RRM2.
- ADP + thioredoxin → pmet_HMR_4612 in the cytosol. (arm), encoded by (TXN2 or TXN) and RRM2B and RRM1 and RRM2.
- 0.00095785 prot_Q99757 [extracellular] + pmet_HMR_4612 [cytosol] → dADP [cytosol] + H2O [cytosol] + oxidized thioredoxin [cytosol]. (No1), encoded by TXN2.
- 0.00095785 prot_P10599 [extracellular] + 0.00095785 prot_P23921 [extracellular] + 0.00095785 prot_P31350 [extracellular] + 0.00095785 prot_Q7LG56 [extracellular] + pmet_HMR_4612 [cytosol] → dADP [cytosol] + H2O [cytosol] + oxidized thioredoxin [cytosol]. (No2), encoded by TXN and RRM2B and RRM1 and RRM2.
- GTP + thioredoxin → pmet_HMR_4614 in the cytosol. (arm), encoded by (TXN2 or TXN) and RRM2B and RRM1 and RRM2.
- 0.00095785 prot_Q99757 [extracellular] + pmet_HMR_4614 [cytosol] → dGTP [cytosol] + H2O [cytosol] + oxidized thioredoxin [cytosol]. (No1), encoded by TXN2.
- 0.00095785 prot_P10599 [extracellular] + 0.00095785 prot_P23921 [extracellular] + 0.00095785 prot_P31350 [extracellular] + 0.00095785 prot_Q7LG56 [extracellular] + pmet_HMR_4614 [cytosol] → dGTP [cytosol] + H2O [cytosol] + oxidized thioredoxin [cytosol]. (No2), encoded by TXN and RRM2B and RRM1 and RRM2.
- GDP + thioredoxin → pmet_HMR_4615 in the cytosol. (arm), encoded by (TXN2 or TXN) and RRM2B and RRM1 and RRM2.
- 0.00095785 prot_Q99757 [extracellular] + pmet_HMR_4615 [cytosol] → dGDP [cytosol] + H2O [cytosol] + oxidized thioredoxin [cytosol]. (No1), encoded by TXN2.
- 0.00095785 prot_P10599 [extracellular] + 0.00095785 prot_P23921 [extracellular] + 0.00095785 prot_P31350 [extracellular] + 0.00095785 prot_Q7LG56 [extracellular] + pmet_HMR_4615 [cytosol] → dGDP [cytosol] + H2O [cytosol] + oxidized thioredoxin [cytosol]. (No2), encoded by TXN and RRM2B and RRM1 and RRM2.
- CTP + thioredoxin → pmet_HMR_4617 in the cytosol. (arm), encoded by (TXN2 or TXN) and RRM2B and RRM1 and RRM2.
- 0.00095785 prot_Q99757 [extracellular] + pmet_HMR_4617 [cytosol] → dCTP [cytosol] + H2O [cytosol] + oxidized thioredoxin [cytosol]. (No1), encoded by TXN2.
- 0.00095785 prot_P10599 [extracellular] + 0.00095785 prot_P23921 [extracellular] + 0.00095785 prot_P31350 [extracellular] + 0.00095785 prot_Q7LG56 [extracellular] + pmet_HMR_4617 [cytosol] → dCTP [cytosol] + H2O [cytosol] + oxidized thioredoxin [cytosol]. (No2), encoded by TXN and RRM2B and RRM1 and RRM2.
- thioredoxin + UTP → pmet_HMR_4618 in the cytosol. (arm), encoded by (TXN2 or TXN) and RRM2B and RRM1 and RRM2.
- 0.00095785 prot_Q99757 [extracellular] + pmet_HMR_4618 [cytosol] → dUTP [cytosol] + H2O [cytosol] + oxidized thioredoxin [cytosol]. (No1), encoded by TXN2.
- 0.00095785 prot_P10599 [extracellular] + 0.00095785 prot_P23921 [extracellular] + 0.00095785 prot_P31350 [extracellular] + 0.00095785 prot_Q7LG56 [extracellular] + pmet_HMR_4618 [cytosol] → dUTP [cytosol] + H2O [cytosol] + oxidized thioredoxin [cytosol]. (No2), encoded by TXN and RRM2B and RRM1 and RRM2.
- CDP + thioredoxin → pmet_HMR_4619 in the cytosol. (arm), encoded by (TXN2 or TXN) and RRM2B and RRM1 and RRM2.
- 0.00095785 prot_Q99757 [extracellular] + pmet_HMR_4619 [cytosol] → dCDP [cytosol] + H2O [cytosol] + oxidized thioredoxin [cytosol]. (No1), encoded by TXN2.
- 0.00095785 prot_P10599 [extracellular] + 0.00095785 prot_P23921 [extracellular] + 0.00095785 prot_P31350 [extracellular] + 0.00095785 prot_Q7LG56 [extracellular] + pmet_HMR_4619 [cytosol] → dCDP [cytosol] + H2O [cytosol] + oxidized thioredoxin [cytosol]. (No2), encoded by TXN and RRM2B and RRM1 and RRM2.
- thioredoxin + UDP → pmet_HMR_4621 in the cytosol. (arm), encoded by (TXN2 or TXN) and RRM2B and RRM1 and RRM2.
- 0.00095785 prot_Q99757 [extracellular] + pmet_HMR_4621 [cytosol] → dUDP [cytosol] + H2O [cytosol] + oxidized thioredoxin [cytosol]. (No1), encoded by TXN2.
- 0.00095785 prot_P10599 [extracellular] + 0.00095785 prot_P23921 [extracellular] + 0.00095785 prot_P31350 [extracellular] + 0.00095785 prot_Q7LG56 [extracellular] + pmet_HMR_4621 [cytosol] → dUDP [cytosol] + H2O [cytosol] + oxidized thioredoxin [cytosol]. (No2), encoded by TXN and RRM2B and RRM1 and RRM2.
- ATP [cytosol] + glutamine [cytosol] + H2O [cytosol] + N-formyl-GAR [cytosol] + 0.0055556 prot_O15067 [extracellular] → 5-phosphoribosylformylglycinamidine [cytosol] + ADP [cytosol] + glutamate [cytosol] + H+ [cytosol] + Pi [cytosol]. (No1), encoded by PFAS.
- 5-phosphoribosylformylglycinamidine [cytosol] + ATP [cytosol] + 3.7037e-05 prot_P22102 [extracellular] → ADP [cytosol] + AIR [cytosol] + 2 H+ [cytosol] + Pi [cytosol]. (No1), encoded by GART.
- AIR [cytosol] + CO2 [cytosol] + 3.6075e-06 prot_P22234 [extracellular] → 5-phosphoribosyl-4-carboxy-5-aminoimidazole [cytosol] + H+ [cytosol]. (reversible) (No1), encoded by PAICS.
- 5-phosphoribosyl-4-carboxy-5-aminoimidazole [cytosol] + H+ [cytosol] + 6.9444e-06 prot_P22234 [extracellular] → AIR [cytosol] + CO2 [cytosol]. (No1), encoded by PAICS.
- 5-phosphoribosyl-4-carboxy-5-aminoimidazole [cytosol] + aspartate [cytosol] + ATP [cytosol] + 6.9444e-06 prot_P22234 [extracellular] → ADP [cytosol] + H+ [cytosol] + Pi [cytosol] + SAICAR [cytosol]. (No1), encoded by PAICS.
- GTP + uridine → pmet_HMR_5301 in the cytosol. (arm), encoded by UCK1 or UCK2 or UCKL1.
- pmet_HMR_5301 [cytosol] + 8.6806e-05 prot_Q9HA47 [extracellular] → GDP [cytosol] + H+ [cytosol] + UMP [cytosol]. (No1), encoded by UCK1.
- pmet_HMR_5301 [cytosol] + 8.6806e-05 prot_Q9BZX2 [extracellular] → GDP [cytosol] + H+ [cytosol] + UMP [cytosol]. (No2), encoded by UCK2.
- pmet_HMR_5301 [cytosol] + 8.6806e-05 prot_Q9NWZ5 [extracellular] → GDP [cytosol] + H+ [cytosol] + UMP [cytosol]. (No3), encoded by UCKL1.
- ADP-ribose + H2O → pmet_HMR_7144 in the cytosol. (arm), encoded by NUDT5 or ADPRM or NUDT9.
- pmet_HMR_7144 [cytosol] + 7.9365e-06 prot_Q9UKK9 [extracellular] → AMP [cytosol] + 2 H+ [cytosol] + ribose-5-phosphate [cytosol]. (No1), encoded by NUDT5.
- pmet_HMR_7144 [cytosol] + 7.9365e-06 prot_Q3LIE5 [extracellular] → AMP [cytosol] + 2 H+ [cytosol] + ribose-5-phosphate [cytosol]. (No2), encoded by ADPRM.
- pmet_HMR_7144 [cytosol] + 7.9365e-06 prot_Q9BW91 [extracellular] → AMP [cytosol] + 2 H+ [cytosol] + ribose-5-phosphate [cytosol]. (No3), encoded by NUDT9.
- ADP + GTP → pmet_HMR_4016 in the cytosol. (arm), encoded by NME1-NME2 or NME3 or NME4 or NME5 or NME7 or NME6 or NME1 or NME2.
- pmet_HMR_4016 [cytosol] + 5.623e-06 prot_Q13232 [extracellular] → ATP [cytosol] + GDP [cytosol]. (No1), encoded by NME3.
- pmet_HMR_4016 [cytosol] + 5.623e-06 prot_O00746 [extracellular] → ATP [cytosol] + GDP [cytosol]. (No2), encoded by NME4.
- pmet_HMR_4016 [cytosol] + 5.623e-06 prot_P56597 [extracellular] → ATP [cytosol] + GDP [cytosol]. (No3), encoded by NME5.
- pmet_HMR_4016 [cytosol] + 5.623e-06 prot_Q9Y5B8 [extracellular] → ATP [cytosol] + GDP [cytosol]. (No4), encoded by NME7.
- pmet_HMR_4016 [cytosol] + 5.623e-06 prot_O75414 [extracellular] → ATP [cytosol] + GDP [cytosol]. (No5), encoded by NME6.
- pmet_HMR_4016 [cytosol] + 5.623e-06 prot_P15531 [extracellular] → ATP [cytosol] + GDP [cytosol]. (No6), encoded by NME1.
- pmet_HMR_4016 [cytosol] + 5.623e-06 prot_P22392 [extracellular] → ATP [cytosol] + GDP [cytosol]. (No7), encoded by NME2.
- ADP + GTP → pmet_HMR_4018 in the mitochondria. (arm), encoded by NME1-NME2 or NME3 or NME4 or NME5 or NME7 or NME6 or NME1 or NME2.
- 5.623e-06 prot_Q13232 [extracellular] + pmet_HMR_4018 [mitochondria] → ATP [mitochondria] + GDP [mitochondria]. (No1), encoded by NME3.
- 5.623e-06 prot_O00746 [extracellular] + pmet_HMR_4018 [mitochondria] → ATP [mitochondria] + GDP [mitochondria]. (No2), encoded by NME4.
- 5.623e-06 prot_P56597 [extracellular] + pmet_HMR_4018 [mitochondria] → ATP [mitochondria] + GDP [mitochondria]. (No3), encoded by NME5.
- 5.623e-06 prot_Q9Y5B8 [extracellular] + pmet_HMR_4018 [mitochondria] → ATP [mitochondria] + GDP [mitochondria]. (No4), encoded by NME7.
- 5.623e-06 prot_O75414 [extracellular] + pmet_HMR_4018 [mitochondria] → ATP [mitochondria] + GDP [mitochondria]. (No5), encoded by NME6.
- 5.623e-06 prot_P15531 [extracellular] + pmet_HMR_4018 [mitochondria] → ATP [mitochondria] + GDP [mitochondria]. (No6), encoded by NME1.
- 5.623e-06 prot_P22392 [extracellular] + pmet_HMR_4018 [mitochondria] → ATP [mitochondria] + GDP [mitochondria]. (No7), encoded by NME2.
- ADP + dATP → pmet_HMR_4420 in the mitochondria. (arm), encoded by NME1-NME2 or NME3 or NME4 or NME5 or NME7 or NME6 or NME1 or NME2.
- 1.9841e-07 prot_Q13232 [extracellular] + pmet_HMR_4420 [mitochondria] → ATP [mitochondria] + dADP [mitochondria]. (No1), encoded by NME3.
- 1.9841e-07 prot_O00746 [extracellular] + pmet_HMR_4420 [mitochondria] → ATP [mitochondria] + dADP [mitochondria]. (No2), encoded by NME4.
- 1.9841e-07 prot_P56597 [extracellular] + pmet_HMR_4420 [mitochondria] → ATP [mitochondria] + dADP [mitochondria]. (No3), encoded by NME5.
- 1.9841e-07 prot_Q9Y5B8 [extracellular] + pmet_HMR_4420 [mitochondria] → ATP [mitochondria] + dADP [mitochondria]. (No4), encoded by NME7.
- 1.9841e-07 prot_O75414 [extracellular] + pmet_HMR_4420 [mitochondria] → ATP [mitochondria] + dADP [mitochondria]. (No5), encoded by NME6.
- 1.9841e-07 prot_P15531 [extracellular] + pmet_HMR_4420 [mitochondria] → ATP [mitochondria] + dADP [mitochondria]. (No6), encoded by NME1.
- 1.9841e-07 prot_P22392 [extracellular] + pmet_HMR_4420 [mitochondria] → ATP [mitochondria] + dADP [mitochondria]. (No7), encoded by NME2.
- ADP + dGTP → pmet_HMR_4572 in the mitochondria. (arm), encoded by NME1-NME2 or NME3 or NME4 or NME5 or NME7 or NME6 or NME1 or NME2.
- 1.9841e-07 prot_Q13232 [extracellular] + pmet_HMR_4572 [mitochondria] → ATP [mitochondria] + dGDP [mitochondria]. (No1), encoded by NME3.
- 1.9841e-07 prot_O00746 [extracellular] + pmet_HMR_4572 [mitochondria] → ATP [mitochondria] + dGDP [mitochondria]. (No2), encoded by NME4.
- 1.9841e-07 prot_P56597 [extracellular] + pmet_HMR_4572 [mitochondria] → ATP [mitochondria] + dGDP [mitochondria]. (No3), encoded by NME5.
- 1.9841e-07 prot_Q9Y5B8 [extracellular] + pmet_HMR_4572 [mitochondria] → ATP [mitochondria] + dGDP [mitochondria]. (No4), encoded by NME7.
- 1.9841e-07 prot_O75414 [extracellular] + pmet_HMR_4572 [mitochondria] → ATP [mitochondria] + dGDP [mitochondria]. (No5), encoded by NME6.
- 1.9841e-07 prot_P15531 [extracellular] + pmet_HMR_4572 [mitochondria] → ATP [mitochondria] + dGDP [mitochondria]. (No6), encoded by NME1.
- 1.9841e-07 prot_P22392 [extracellular] + pmet_HMR_4572 [mitochondria] → ATP [mitochondria] + dGDP [mitochondria]. (No7), encoded by NME2.
- AMP + ATP → pmet_HMR_4002_REV in the cytosol. (reversible) (arm), encoded by AK2 or AK6 or AK1 or AK7 or AK3 or AK9 or AK4 or TAF9.
- 3.1584e-07 prot_P54819 [extracellular] + pmet_HMR_4002_REV [cytosol] → 2 ADP [cytosol]. (reversible) (No1), encoded by AK2.
- 3.1584e-07 prot_Q9Y3D8 [extracellular] + pmet_HMR_4002_REV [cytosol] → 2 ADP [cytosol]. (reversible) (No2), encoded by AK6.
- 3.1584e-07 prot_P00568 [extracellular] + pmet_HMR_4002_REV [cytosol] → 2 ADP [cytosol]. (reversible) (No3), encoded by AK1.
- 3.1584e-07 prot_Q96M32 [extracellular] + pmet_HMR_4002_REV [cytosol] → 2 ADP [cytosol]. (reversible) (No4), encoded by AK7.
- 2.3742e-06 prot_Q9UIJ7 [extracellular] + pmet_HMR_4002_REV [cytosol] → 2 ADP [cytosol]. (reversible) (No5), encoded by AK3.
- 1.0522e-06 prot_Q5TCS8 [extracellular] + pmet_HMR_4002_REV [cytosol] → 2 ADP [cytosol]. (reversible) (No6), encoded by AK9.
- 1.0522e-06 prot_P27144 [extracellular] + pmet_HMR_4002_REV [cytosol] → 2 ADP [cytosol]. (reversible) (No7), encoded by AK4.
- AMP + ATP → pmet_HMR_4004_REV in the mitochondria. (reversible) (arm), encoded by AK2 or AK6 or AK1 or AK7 or AK3 or AK9 or AK4 or TAF9.
- 3.1584e-07 prot_P54819 [extracellular] + pmet_HMR_4004_REV [mitochondria] → 2 ADP [mitochondria]. (reversible) (No1), encoded by AK2.
- 3.1584e-07 prot_Q9Y3D8 [extracellular] + pmet_HMR_4004_REV [mitochondria] → 2 ADP [mitochondria]. (reversible) (No2), encoded by AK6.
- 3.1584e-07 prot_P00568 [extracellular] + pmet_HMR_4004_REV [mitochondria] → 2 ADP [mitochondria]. (reversible) (No3), encoded by AK1.
- 3.1584e-07 prot_Q96M32 [extracellular] + pmet_HMR_4004_REV [mitochondria] → 2 ADP [mitochondria]. (reversible) (No4), encoded by AK7.
- 2.3742e-06 prot_Q9UIJ7 [extracellular] + pmet_HMR_4004_REV [mitochondria] → 2 ADP [mitochondria]. (reversible) (No5), encoded by AK3.
- 1.0522e-06 prot_Q5TCS8 [extracellular] + pmet_HMR_4004_REV [mitochondria] → 2 ADP [mitochondria]. (reversible) (No6), encoded by AK9.
- 1.0522e-06 prot_P27144 [extracellular] + pmet_HMR_4004_REV [mitochondria] → 2 ADP [mitochondria]. (reversible) (No7), encoded by AK4.
- ATP + GDP → pmet_HMR_4016_REV in the cytosol. (reversible) (arm), encoded by NME1-NME2 or NME3 or NME4 or NME5 or NME7 or NME6 or NME1 or NME2.
- 1.0522e-06 prot_Q13232 [extracellular] + pmet_HMR_4016_REV [cytosol] → ADP [cytosol] + GTP [cytosol]. (reversible) (No1), encoded by NME3.
- 1.0522e-06 prot_O00746 [extracellular] + pmet_HMR_4016_REV [cytosol] → ADP [cytosol] + GTP [cytosol]. (reversible) (No2), encoded by NME4.
- 1.0522e-06 prot_P56597 [extracellular] + pmet_HMR_4016_REV [cytosol] → ADP [cytosol] + GTP [cytosol]. (reversible) (No3), encoded by NME5.
- 1.0522e-06 prot_Q9Y5B8 [extracellular] + pmet_HMR_4016_REV [cytosol] → ADP [cytosol] + GTP [cytosol]. (reversible) (No4), encoded by NME7.
- 1.0522e-06 prot_O75414 [extracellular] + pmet_HMR_4016_REV [cytosol] → ADP [cytosol] + GTP [cytosol]. (reversible) (No5), encoded by NME6.
- 1.0522e-06 prot_P15531 [extracellular] + pmet_HMR_4016_REV [cytosol] → ADP [cytosol] + GTP [cytosol]. (reversible) (No6), encoded by NME1.
- 1.0522e-06 prot_P22392 [extracellular] + pmet_HMR_4016_REV [cytosol] → ADP [cytosol] + GTP [cytosol]. (reversible) (No7), encoded by NME2.
- ATP + GDP → pmet_HMR_4018_REV in the mitochondria. (reversible) (arm), encoded by NME1-NME2 or NME3 or NME4 or NME5 or NME7 or NME6 or NME1 or NME2.
- 1.0522e-06 prot_Q13232 [extracellular] + pmet_HMR_4018_REV [mitochondria] → ADP [mitochondria] + GTP [mitochondria]. (reversible) (No1), encoded by NME3.
- 1.0522e-06 prot_O00746 [extracellular] + pmet_HMR_4018_REV [mitochondria] → ADP [mitochondria] + GTP [mitochondria]. (reversible) (No2), encoded by NME4.
- 1.0522e-06 prot_P56597 [extracellular] + pmet_HMR_4018_REV [mitochondria] → ADP [mitochondria] + GTP [mitochondria]. (reversible) (No3), encoded by NME5.
- 1.0522e-06 prot_Q9Y5B8 [extracellular] + pmet_HMR_4018_REV [mitochondria] → ADP [mitochondria] + GTP [mitochondria]. (reversible) (No4), encoded by NME7.
- 1.0522e-06 prot_O75414 [extracellular] + pmet_HMR_4018_REV [mitochondria] → ADP [mitochondria] + GTP [mitochondria]. (reversible) (No5), encoded by NME6.
- 1.0522e-06 prot_P15531 [extracellular] + pmet_HMR_4018_REV [mitochondria] → ADP [mitochondria] + GTP [mitochondria]. (reversible) (No6), encoded by NME1.
- 1.0522e-06 prot_P22392 [extracellular] + pmet_HMR_4018_REV [mitochondria] → ADP [mitochondria] + GTP [mitochondria]. (reversible) (No7), encoded by NME2.
- glucose + ITP → pmet_HMR_4486 in the cytosol. (arm), encoded by HKDC1 or HK1 or HK2.
- 2.7503e-06 prot_Q2TB90 [extracellular] + pmet_HMR_4486 [cytosol] → glucose-6-phosphate [cytosol] + H+ [cytosol] + IDP [cytosol]. (No1), encoded by HKDC1.
- ATP + IDP → pmet_HMR_4291_REV in the cytosol. (reversible) (arm), encoded by NME1-NME2 or NME3 or NME4 or NME5 or NME7 or NME6 or NME1 or NME2.
- 1.0522e-06 prot_Q13232 [extracellular] + pmet_HMR_4291_REV [cytosol] → ADP [cytosol] + ITP [cytosol]. (reversible) (No1), encoded by NME3.
- fructose + ITP → pmet_HMR_4488 in the cytosol. (arm), encoded by HKDC1 or HK1 or HK2.
- 2.7503e-06 prot_Q2TB90 [extracellular] + pmet_HMR_4488 [cytosol] → fructose-6-phosphate [cytosol] + H+ [cytosol] + IDP [cytosol]. (No1), encoded by HKDC1.
- 2.7503e-06 prot_P19367 [extracellular] + pmet_HMR_4488 [cytosol] → fructose-6-phosphate [cytosol] + H+ [cytosol] + IDP [cytosol]. (No2), encoded by HK1.
- 2.7503e-06 prot_P52789 [extracellular] + pmet_HMR_4488 [cytosol] → fructose-6-phosphate [cytosol] + H+ [cytosol] + IDP [cytosol]. (No3), encoded by HK2.
- ITP + mannose → pmet_HMR_4492 in the cytosol. (arm), encoded by HKDC1 or HK1 or HK2.
- 2.7503e-06 prot_Q2TB90 [extracellular] + pmet_HMR_4492 [cytosol] → H+ [cytosol] + IDP [cytosol] + mannose-6-phosphate [cytosol]. (No1), encoded by HKDC1.
- 2.7503e-06 prot_P19367 [extracellular] + pmet_HMR_4492 [cytosol] → H+ [cytosol] + IDP [cytosol] + mannose-6-phosphate [cytosol]. (No2), encoded by HK1.
- 2.7503e-06 prot_P52789 [extracellular] + pmet_HMR_4492 [cytosol] → H+ [cytosol] + IDP [cytosol] + mannose-6-phosphate [cytosol]. (No3), encoded by HK2.
- glucosamine + ITP → pmet_HMR_4495 in the cytosol. (arm), encoded by HKDC1 or HK1 or HK2.
- 2.7503e-06 prot_Q2TB90 [extracellular] + pmet_HMR_4495 [cytosol] → glucosamine-6-phosphate [cytosol] + H+ [cytosol] + IDP [cytosol]. (No1), encoded by HKDC1.
- 2.7503e-06 prot_P19367 [extracellular] + pmet_HMR_4495 [cytosol] → glucosamine-6-phosphate [cytosol] + H+ [cytosol] + IDP [cytosol]. (No2), encoded by HK1.
- 2.7503e-06 prot_P52789 [extracellular] + pmet_HMR_4495 [cytosol] → glucosamine-6-phosphate [cytosol] + H+ [cytosol] + IDP [cytosol]. (No3), encoded by HK2.
- ADP + ITP → pmet_HMR_4291 in the cytosol. (arm), encoded by NME1-NME2 or NME3 or NME4 or NME5 or NME7 or NME6 or NME1 or NME2.
- 1.9841e-07 prot_Q13232 [extracellular] + pmet_HMR_4291 [cytosol] → ATP [cytosol] + IDP [cytosol]. (No1), encoded by NME3.
- 1.9841e-07 prot_O00746 [extracellular] + pmet_HMR_4291 [cytosol] → ATP [cytosol] + IDP [cytosol]. (No2), encoded by NME4.
- 1.9841e-07 prot_P56597 [extracellular] + pmet_HMR_4291 [cytosol] → ATP [cytosol] + IDP [cytosol]. (No3), encoded by NME5.
- 1.9841e-07 prot_Q9Y5B8 [extracellular] + pmet_HMR_4291 [cytosol] → ATP [cytosol] + IDP [cytosol]. (No4), encoded by NME7.
- 1.9841e-07 prot_O75414 [extracellular] + pmet_HMR_4291 [cytosol] → ATP [cytosol] + IDP [cytosol]. (No5), encoded by NME6.
- 1.9841e-07 prot_P15531 [extracellular] + pmet_HMR_4291 [cytosol] → ATP [cytosol] + IDP [cytosol]. (No6), encoded by NME1.
- 1.9841e-07 prot_P22392 [extracellular] + pmet_HMR_4291 [cytosol] → ATP [cytosol] + IDP [cytosol]. (No7), encoded by NME2.
- 1.0522e-06 prot_O00746 [extracellular] + pmet_HMR_4291_REV [cytosol] → ADP [cytosol] + ITP [cytosol]. (reversible) (No2), encoded by NME4.
- 1.0522e-06 prot_P56597 [extracellular] + pmet_HMR_4291_REV [cytosol] → ADP [cytosol] + ITP [cytosol]. (reversible) (No3), encoded by NME5.
- 1.0522e-06 prot_Q9Y5B8 [extracellular] + pmet_HMR_4291_REV [cytosol] → ADP [cytosol] + ITP [cytosol]. (reversible) (No4), encoded by NME7.
- 1.0522e-06 prot_O75414 [extracellular] + pmet_HMR_4291_REV [cytosol] → ADP [cytosol] + ITP [cytosol]. (reversible) (No5), encoded by NME6.
- 1.0522e-06 prot_P15531 [extracellular] + pmet_HMR_4291_REV [cytosol] → ADP [cytosol] + ITP [cytosol]. (reversible) (No6), encoded by NME1.
- 1.0522e-06 prot_P22392 [extracellular] + pmet_HMR_4291_REV [cytosol] → ADP [cytosol] + ITP [cytosol]. (reversible) (No7), encoded by NME2.
- 2.7503e-06 prot_P19367 [extracellular] + pmet_HMR_4486 [cytosol] → glucose-6-phosphate [cytosol] + H+ [cytosol] + IDP [cytosol]. (No2), encoded by HK1.
- 2.7503e-06 prot_P52789 [extracellular] + pmet_HMR_4486 [cytosol] → glucose-6-phosphate [cytosol] + H+ [cytosol] + IDP [cytosol]. (No3), encoded by HK2.
- H2O2 [cytosol] + urate [cytosol] + 2.9026e-07 prot_P30041 [extracellular] → alloxan [cytosol] + 2 H+ [cytosol] + urea [cytosol]. (No1), encoded by PRDX6.
- alloxan [cytosol] + 2 H+ [cytosol] + urea [cytosol] + 1.3275e-08 prot_P30041 [extracellular] → H2O2 [cytosol] + urate [cytosol]. (reversible) (No1), encoded by PRDX6.
- H2O2 + urate + 2.9026e-07 prot_P30041 → alloxan + 2 H+ + urea in the extracellular. (No1), encoded by PRDX6.
- alloxan + 2 H+ + urea + 1.3275e-08 prot_P30041 → H2O2 + urate in the extracellular. (reversible) (No1), encoded by PRDX6.

Subsystem: Purine metabolism